Cardiolipin Biosynthesis CL(16:1(9Z)/18:2(9Z,12Z)/22:5(7Z,10Z,13Z,16Z,19Z)/20:5(5Z,8Z,11Z,14Z,17Z)) (SMP0210382)

Organism: Homo sapiens
Category: Metabolic

Description:
Cardiolipin (CL) is an important component of the inner mitochondrial membrane where it constitutes about 20% of the total lipid composition. It is essential for the optimal function of numerous enzymes that are involved in mitochondrial energy metabolism (Wikipedia). Cardiolipin biosynthesis occurs mainly in the mitochondria, but there also exists an alternative synthesis route for CDP-diacylglycerol that takes place in the endoplasmic reticulum. This second route may supplement this pathway. All membrane-localized enzymes are coloured dark green in the image. First, dihydroxyacetone phosphate (or glycerone phosphate) from glycolysis is used by the cytosolic enzyme glycerol-3-phosphate dehydrogenase [NAD(+)] to synthesize sn-glycerol 3-phosphate. Second, the mitochondrial outer membrane enzyme glycerol-3-phosphate acyltransferase esterifies an acyl-group to the sn-1 position of sn-glycerol 3-phosphate to form 1-acyl-sn-glycerol 3-phosphate (lysophosphatidic acid or LPA). Third, the enzyme 1-acyl-sn-glycerol-3-phosphate acyltransferase converts LPA into phosphatidic acid (PA or 1,2-diacyl-sn-glycerol 3-phosphate) by esterifying an acyl-group to the sn-2 position of the glycerol backbone. PA is then transferred to the inner mitochondrial membrane to continue cardiolipin synthesis. Fourth, magnesium-dependent phosphatidate cytidylyltransferase catalyzes the conversion of PA into CDP-diacylglycerol. Fifth, CDP-diacylglycerol--glycerol-3-phosphate 3-phosphatidyltransferase synthesizes phosphatidylglycerophosphate (PGP). Sixth, phosphatidylglycerophosphatase and protein-tyrosine phosphatase dephosphorylates PGP to form phosphatidylglycerol (PG). Last, cardiolipin synthase catalyzes the synthesis of cardiolipin by transferring a phosphatidyl group from a second CDP-diacylglycerol to PG. It requires a divalent metal cation cofactor.

Proteins:
Glycerol-3-phosphate dehydrogenase [NAD(+)], cytoplasmic (GPD1, P21695); 1-Acyl-sn-glycerol-3-phosphate acyltransferase epsilon (AGPAT5, Q9NUQ2); Phosphatidate cytidylyltransferase 2 (CDS2, O95674); CDP-diacylglycerol--glycerol-3-phosphate 3-phosphatidyltransferase, mitochondrial (PGS1, Q32NB8); Phosphatidylglycerophosphatase and protein-tyrosine phosphatase 1 (PTPMT1, Q8WUK0); Cardiolipin synthase (CRLS1, Q9UJA2); Glycerol-3-phosphate acyltransferase

Genes in the diagram:
GPAM

Metabolites:
CDP-DG(16:1(9Z)/18:2(9Z,12Z)); Coenzyme A; Cytidine monophosphate; Cytidine triphosphate; Dihydroxyacetone phosphate; Glycerol 3-phosphate; Hydrogen Ion; Linoleoyl-CoA; LysoPA(16:1(9Z)/0:0); NAD; NADH; PA(16:1(9Z)/18:2(9Z,12Z)); PG(16:0/16:0); PGP(16:1(9Z)/18:2(9Z,12Z)); Phosphate; Pyrophosphate; Water

Reactions among these elements:
1. Dihydroxyacetone phosphate + NADH => Glycerol 3-phosphate + NAD; enzyme: Glycerol-3-phosphate dehydrogenase [NAD(+)], cytoplasmic (GPD1)
2. LysoPA(16:1(9Z)/0:0) + Linoleoyl-CoA => PA(16:1(9Z)/18:2(9Z,12Z)) + Coenzyme A; enzyme: 1-Acyl-sn-glycerol-3-phosphate acyltransferase epsilon (AGPAT5)
3. Cytidine triphosphate + PA(16:1(9Z)/18:2(9Z,12Z)) => Pyrophosphate + CDP-DG(16:1(9Z)/18:2(9Z,12Z)); enzyme: Phosphatidate cytidylyltransferase 2 (CDS2)
4. CDP-DG(16:1(9Z)/18:2(9Z,12Z)) + Glycerol 3-phosphate => PGP(16:1(9Z)/18:2(9Z,12Z)) + Cytidine monophosphate; enzyme: CDP-diacylglycerol--glycerol-3-phosphate 3-phosphatidyltransferase, mitochondrial (PGS1)

References:
PMID 16678169, PMID 21173190, PMID 22409430, PMID 18238778, PMID 16460752, PMID 24549054, PMID 7772607, PMID 14702039, PMID 17974005